CP045416 (sDiegoMart/coralme): Histidine metabolism
Organism: an organism or community that the file does not name
10 reactions and 14 genes.
The model file names no subsystems; reactions are grouped by the subsystem or pathway that their identifiers have in BiGG, VMH, KEGG or MetaCyc, so a group may be only a fragment of its pathway.

reaction | equation | compartment | EC | gene rule | PMID
Allantoate amidinohydrolase  reversible | H2O + Allantoate <-> Urea + (-)-Ureidoglycolate | cytosol | 3.5.3.4 | G_PA14_44850 | -
ATP phosphoribosyltransferase | ATP + 5-Phospho-alpha-D-ribose 1-diphosphate -> Diphosphate + 1-(5-Phosphoribosyl)-ATP | cytosol | 2.4.2.17 | G_PA14_57800 and G_PA14_65250 | -
Phosphoribosyl-ATP pyrophosphatase | H2O + 1-(5-Phosphoribosyl)-ATP -> H+ + Diphosphate + 1-(5-Phosphoribosyl)-AMP | cytosol | 3.6.1.31 | G_PA14_66950 | -
Phosphoribosyl-AMP cyclohydrolase | H2O + 1-(5-Phosphoribosyl)-AMP -> 1-(5-Phosphoribosyl)-5-[(5-phosphoribosylamino)methylideneamino]imidazole-4-carboxamide | cytosol | 3.5.4.19 | G_PA14_66940 | -
1-(5-phosphoribosyl)-5-[(5-phosphoribosylamino)methylideneamino)imidazole-4-carboxamide isomerase | 1-(5-Phosphoribosyl)-5-[(5-phosphoribosylamino)methylideneamino]imidazole-4-carboxamide <-> 5-[(5-phospho-1-deoxyribulos-1-ylamino)methylideneamino]-1-(5-phosphoribosyl)imidazole-4-carboxamide | cytosol | 5.3.1.16 | G_PA14_67890 | -
Imidazole-glycerol-3-phosphate synthase | L-Glutamine + 5-[(5-phospho-1-deoxyribulos-1-ylamino)methylideneamino]-1-(5-phosphoribosyl)imidazole-4-carboxamide -> L-Glutamate + H+ + 5-Amino-1-(5-Phospho-D-ribosyl)imidazole-4-carboxamide + D-erythro-1-(Imidazol-4-yl)glycerol 3-phosphate | cytosol | 2.4.2.-, 4.1.3.- | G_PA14_67880 and G_PA14_67920 | -
Imidazoleglycerol-phosphate dehydratase | D-erythro-1-(Imidazol-4-yl)glycerol 3-phosphate -> H2O + 3-(Imidazol-4-yl)-2-oxopropyl phosphate | cytosol | 4.2.1.19 | G_PA14_67930 | -
Histidinol-phosphate transaminase | L-Glutamate + 3-(Imidazol-4-yl)-2-oxopropyl phosphate -> 2-Oxoglutarate + L-Histidinol phosphate | cytosol | 2.6.1.9 | G_PA14_23290 or G_PA14_57770 | -
Histidinol-phosphatase | H2O + L-Histidinol phosphate -> Phosphate + L-Histidinol | cytosol | 3.1.3.15, 3.1.3.82, 3.1.3.83 | G_PA14_00070 or G_PA14_04380 | -
Histidinol dehydrogenase | H2O + 2 NAD+ + L-Histidinol -> 3 H+ + 2 NADH + L-Histidine | cytosol | 1.1.1.23 | G_PA14_57780 | -